Reduced_model_CF_ZeLa_P4_Bio145 (LewisLabUCSD/iCHO3K): CYTOCHROME METABOLISM
Organism: an organism or community that the file does not name
3 reactions and 9 genes.

- H+ + o2 + NADPH + dodecanoate (n-c12:0) => h2o + NADP+ + omega hydroxy dodecanoate (n-c12:0) in the cytosol. Fatty acid omega-hydroxylase, encoded by (LOC100767149 or LOC100767921 or LOC100768211 or LOC100768783 or LOC100769255 or LOC100755384 or LOC100773614 or LOC100750743) and Por.
- H+ + o2 + NADPH + tetradecanoate (n-c14:0) => h2o + NADP+ + omega hydroxy tetradecanoate (n-c14:0) in the cytosol. Fatty acid omega-hydroxylase, encoded by LOC100767149 or LOC100767921 or LOC100768211 or LOC100768783 or LOC100750743.
- H+ + o2 + NADPH + hexadecanoate (n-c16:0) => h2o + NADP+ + omega hydroxy hexadecanoate (n-c16:0) in the cytosol. Fatty acid omega-hydroxylase (EC 1.14.13.), encoded by LOC100767149 or LOC100767921 or LOC100768211 or LOC100768783 or LOC100750743.